carve_Btheta (inestm28/BioinformaticsDissertation2022): Glycine, serine and threonine metabolism
Organism: an organism or community that the file does not name
4 reactions and 4 genes.
The model file names no subsystems; reactions are grouped by the subsystem or pathway that their identifiers have in BiGG, VMH, KEGG or MetaCyc, so a group may be only a fragment of its pathway.

reaction | equation | compartment | EC | gene rule | PMID
GCCa: Glycine-cleavage complex | Glycine + H+ + Lipoylprotein S2X => S Aminomethyldihydrolipoylprotein CH6NS2X + CO2 | cytosol | 1.4.4.2 | WP_008764743.1 or WP_008765866.1 or WP_011108698.1 | -
OBDHc: 2-Oxobutanoate dehydrogenase, cytosolic | 2-Oxobutanoate + Coenzyme A + Nicotinamide adenine dinucleotide => CO2 + Nicotinamide adenine dinucleotide - reduced + Propanoyl-CoA | cytosol | - | WP_011108698.1 | -
SERDA | L-Serine => 2-aminoprop-2-enoate + H2O + H+ | cytosol | - | WP_022470187.1 | -
APDH | 2-aminoprop-2-enoate + H2O + H+ => Ammonium + Pyruvate | cytosol | - | - | -

Genes: WP_008764743.1, WP_008765866.1, WP_011108698.1, WP_022470187.1